Reactions with no subsystem in Yersinia pseudotuberculosis serotype O:1b (strain IP 31758) (part 1 of 6)
Subsystem of Path2Models BMID000000141446, a genome-scale metabolic model of Yersinia pseudotuberculosis serotype O:1b (strain IP 31758). It holds 816 reactions and 594 genes.

1. R07462, EC 2.7.7.73
   C15814 <=> C15815  (intracellular)
   Genes: YpsIP31758_3855

2. R07465
   2-iminoacetate + C15815 + L-tyrosine zwitterion <=> 4-methyl-5-(2-phosphonatooxyethyl)thiazole(2-)  (intracellular)
   Genes: YpsIP31758_3856

3. R07464
   4-methyl-5-(2-phosphonatooxyethyl)thiazole(2-) <=> C15815 + 1-deoxy-D-xylulose 5-phosphate(2-) + L-tyrosine zwitterion  (intracellular)
   Genes: YpsIP31758_3856 or YpsIP31758_3857

4. MNXR24802_i, EC 2.8.1.10
   2-iminoacetate + 1-deoxy-D-xylulose 5-phosphate(2-) + a thiocarboxy-adenylated-[ThiS-Protein] <=> a ThiS sulfur-carrier protein + 2 H2O + (R,Z)- 2-(2-carboxy-4-methylthiazol-5(2H)-ylidene)ethyl phosphate  (intracellular)
   Genes: MetaCyc_GH71_3955_MONOMER

5. MNXR24017_i, EC 2.7.7.73
   diphosphate(3-) + a carboxy-adenylated-[ThiS sulfur-carrier protein] <=> a ThiS sulfur-carrier protein + ATP  (intracellular)

6. MNXR62641_i, EC 2.5.1.3
   2 H(+) + 2-Methyl-4-amino-5-hydroxymethylpyrimidine diphosphate + (R,Z)- 2-(2-carboxy-4-methylthiazol-5(2H)-ylidene)ethyl phosphate <=> diphosphate(3-) + CO(2) + thiamine(1+) monophosphate(2-)  (intracellular)
   Genes: MetaCyc_GH71_3953_MONOMER

7. pyruvate:NAD+ 2-oxidoreductase (CoA-acetylating), EC 1.2.1.-, 1.2.1.51, 1.2.4.1, 1.8.1.4, 2.3.1.12
   CoA + pyruvate + NAD(+) <=> NADH(2-) + CO(2) + acetyl-CoA(4-)  (intracellular)
   Genes: YpsIP31758_0135 or YpsIP31758_2589 or YpsIP31758_3360 or YpsIP31758_3362 or YpsIP31758_3363 or MetaCyc_GH71_2677_MONOMER

8. Acetyl-CoA:carbon-dioxide ligase (ADP-forming), EC 6.4.1.2
   acetyl-CoA(4-) + Carboxybiotin-carboxyl-carrier protein <=> malonyl-CoA(5-) + Holo-[carboxylase]  (intracellular)
   Genes: YpsIP31758_0391 or YpsIP31758_0392 or YpsIP31758_1029 or YpsIP31758_1422

9. biotin-carboxyl-carrier-protein:carbon-dioxide ligase (ADP-forming), EC 6.3.4.14
   ATP + bicarbonate + Holo-[carboxylase] <=> Carboxybiotin-carboxyl-carrier protein + ADP + phosphate  (intracellular)
   Genes: YpsIP31758_0391 or YpsIP31758_0392 or YpsIP31758_1029 or YpsIP31758_1422

10. MNXR61984_i, EC 2.3.3.10
   H2O + acetyl-CoA(4-) + acetoacetyl-CoA <=> H(+) + CoA + (3S)-3-hydroxy-3-methylglutaryl-CoA(5-)  (intracellular)
   Genes: MetaCyc_GH71_2575_MONOMER

11. MNXR55229_i
   3 H(+) + acetyl-CoA(4-) + 3-hydroxyadipyl-CoA <=> CoA + 2-[(1R,6S)-1,6-dihydroxycyclohexa-2,4-dien-1-yl]acetyl-coA + 2 H2O  (intracellular)
   Genes: MetaCyc_GH71_2574_MONOMER

12. TDPFUCACTRANS-RXN.c, EC 2.3.1.-, 2.3.1.210
   H(+) + CoA + dTDP-4-acetamido-4,6-dideoxy-D-galactose <=> dTDP-4-amino-4,6-dideoxy-D-galactose + acetyl-CoA(4-)  (intracellular)
   Genes: MetaCyc_GH71_194_MONOMER

13. dTDP-4-amino-4,6-dideoxy-D-galactose:2-oxoglutarate aminotransferase, EC 2.6.1.-, 2.6.1.59
   dTDP-4-amino-4,6-dideoxy-D-galactose + 2-oxoglutarate <=> dTDP-4-dehydro-6-deoxy-alpha-D-glucose + L-glutamate  (intracellular)
   Genes: MetaCyc_GH71_195_MONOMER

14. MNXR63924_i, EC 2.4.1.-
   2 H(+) + diphosphate(3-) + AMP + glutamyl-queuosine at position 34 of a tRNAAsp <=> ATP + L-glutamate + queuosine at position 34 of a tRNAAsp  (intracellular)
   Genes: MetaCyc_GH71_3427_MONOMER

15. MNXR62712_i, EC 2.6.1.-
   H(+) + 2-oxoglutarate + an aminated amine donor <=> L-glutamate + a deaminated amine donor  (intracellular)

16. L-Lysine:2-oxoglutarate 6-aminotransferase, EC 2.6.1.36
   2-oxoglutarate + L-lysinium(1+) <=> allysine zwitterion + L-glutamate  (intracellular)

17. MNXR61606_i, EC 2.6.1.57
   2-oxoglutarate + aromatic amino acid <=> L-glutamate + an aromatic oxo-acid  (intracellular)
   Genes: MetaCyc_GH71_2619_MONOMER or MetaCyc_GH71_3861_MONOMER

18. acetyl-CoA:acetoin O-acetyltransferase, EC 2.3.1.190
   H(+) + NADH(2-) + acetyl-CoA(4-) + acetaldehyde <=> CoA + acetoin + NAD(+)  (intracellular)

19. 2-Propyn-1-al:NAD+ oxidoreductase, EC 1.2.1.3
   H2O + prop-2-ynal + NAD(+) <=> 2 H(+) + NADH(2-) + propynoate  (intracellular)
   Genes: YpsIP31758_1862

20. 2-Oxoglutarate dehydrogenase complex, EC 1.2.1.52, 1.2.4.2, 1.8.1.4, 2.3.1.61
   CoA + 2-oxoglutarate + NAD(+) <=> NADH(2-) + CO(2) + succinyl-CoA(5-)  (intracellular)
   Genes: YpsIP31758_0135 or YpsIP31758_2880 or YpsIP31758_2881 or YpsIP31758_3360

21. 2-oxoglutarate:[dihydrolipoyllysine-residue succinyltransferase]-lipoyllysine 2-oxidoreductase (decarboxylating, acceptor-succinylating), EC 1.2.4.2
   2 H(+) + 2-oxoglutarate + Enzyme N6-(lipoyl)lysine <=> CO(2) + [Dihydrolipoyllysine-residue succinyltransferase] S-succinyldihydrolipoyllysine  (intracellular)
   Genes: YpsIP31758_0135 or YpsIP31758_2880 or YpsIP31758_2881 or YpsIP31758_3360

22. R09094
   H(+) + formate <=> CO(2) + H2  (intracellular)
   Genes: YpsIP31758_3682 or YpsIP31758_4117 or YpsIP31758_4118 or YpsIP31758_4119 or MetaCyc_GH71_3779_MONOMER

23. RXN-13158.c, EC 1.1.1.85
   NAD(+) + (2R,3S)-3-isopropylmalate(2-) <=> NADH(2-) + CO(2) + 4-methyl-2-oxopentanoate  (intracellular)
   Genes: YpsIP31758_3406 or MetaCyc_GH71_3493_MONOMER

24. 4-(phosphonooxy)threonine:NAD oxidoreductase, EC 1.1.1.262
   NADH(2-) + 3-ammonio-2-oxopropyl phosphate(1-) + CO(2) <=> 4-(phosphonooxy)-L-threonine + NAD(+)  (intracellular)
   Genes: MetaCyc_GH71_3529_MONOMER

25. L-Histidinol:NAD+ oxidoreductase, EC 1.1.1.23
   3 H(+) + 2 NADH(2-) + L-histidine zwitterion <=> L-histidinol(1+) + H2O + 2 NAD(+)  (intracellular)
   Genes: YpsIP31758_2429 or MetaCyc_GH71_2486_MONOMER

26. MNXR22908_i, EC 1.1.1.1
   H(+) + NADH(2-) + 2-methylbutanal <=> 2-methylbutan-1-ol + NAD(+)  (intracellular)
   Genes: MetaCyc_GH71_604_MONOMER or MetaCyc_GH71_2008_MONOMER or MetaCyc_GH71_2530_MONOMER

27. MNXR21032_i, EC 1.1.1.1
   H(+) + NADH(2-) + (5-hydroxyindol-3-yl)acetaldehyde <=> NAD(+) + 5-hydroxytryptophol  (intracellular)
   Genes: MetaCyc_GH71_604_MONOMER or MetaCyc_GH71_2008_MONOMER or MetaCyc_GH71_2530_MONOMER

28. MNXR22890_i, EC 1.1.1.1
   H(+) + NADH(2-) + isobutyraldehyde <=> isobutanol + NAD(+)  (intracellular)
   Genes: MetaCyc_GH71_604_MONOMER or MetaCyc_GH71_2008_MONOMER or MetaCyc_GH71_2530_MONOMER

29. MNXR22689_i, EC 1.1.1.1
   H(+) + NADH(2-) + 3-indoleglycolaldehyde <=> NAD(+) + indole-3-glycol  (intracellular)
   Genes: MetaCyc_GH71_604_MONOMER or MetaCyc_GH71_2008_MONOMER or MetaCyc_GH71_2530_MONOMER

30. 3-Methylbutanol:NAD(P) oxidoreductase, EC 1.1.1.1, 1.1.1.265
   H(+) + NADH(2-) + 3-methylbutanal <=> isoamylol + NAD(+)  (intracellular)
   Genes: MetaCyc_GH71_604_MONOMER or MetaCyc_GH71_2008_MONOMER or MetaCyc_GH71_2530_MONOMER

31. RXN66-478
   phytol + NAD(+) <=> phytenal: C20H38O + NADH(2-) + H(+)  (intracellular)

32. Secondary_alcohol:NAD+ oxidoreductase, EC 1.1.1.1, 1.1.1.-
   H(+) + NADH(2-) + ketone <=> a secondary alcohol + NAD(+)  (intracellular)
   Genes: MetaCyc_GH71_604_MONOMER or MetaCyc_GH71_2008_MONOMER or MetaCyc_GH71_2530_MONOMER

33. MNXR22914_i, EC 1.1.1.1
   H(+) + NADH(2-) + 3-methylthiopropanal <=> 3-methylthiopropanol + NAD(+)  (intracellular)
   Genes: MetaCyc_GH71_604_MONOMER or MetaCyc_GH71_2008_MONOMER or MetaCyc_GH71_2530_MONOMER

34. MNXR21100_i, EC 1.1.1.1
   H(+) + NADH(2-) + 3-methoxy-4-hydroxyphenylglycolaldehyde <=> 3-methoxy-4-hydroxyphenylglycol + NAD(+)  (intracellular)
   Genes: MetaCyc_GH71_604_MONOMER or MetaCyc_GH71_2008_MONOMER or MetaCyc_GH71_2530_MONOMER

35. MNXR4977_i, EC 1.1.1.58
   H(+) + NADH(2-) + D-tagaturonate <=> D-altronate + NAD(+)  (intracellular)
   Genes: MetaCyc_GH71_508_MONOMER

36. MNXR64148_i, EC 1.2.1.-
   H2O + fatty aldehyde + NAD(+) <=> 2 H(+) + NADH(2-) + a straight chain 2,3,4-saturated fatty acid  (intracellular)
   Genes: MetaCyc_GH71_1907_MONOMER

37. MNXR64149_i, EC 6.2.1.-
   diphosphate(3-) + AMP + a straight chain 2,3,4-saturated fatty acyl CoA <=> CoA + ATP + a straight chain 2,3,4-saturated fatty acid  (intracellular)
   Genes: MetaCyc_GH71_3286_MONOMER

38. MNXR63220_i, EC 1.2.1.3
   H2O + fatty aldehyde + NAD(+) <=> H(+) + NADH(2-) + fatty acid anion  (intracellular)
   Genes: MetaCyc_GH71_1907_MONOMER

39. Carboxylic-ester hydrolase, EC 3.1.1.1
   H(+) + fatty acid anion + a primary alcohol <=> carboxylic ester + H2O  (intracellular)
   Genes: MetaCyc_GH71_4093_MONOMER

40. Monocarboxylic acid amide amidohydrolase, EC 3.5.1.4
   H2O + monocarboxylic acid amide <=> H(+) + NH4(+) + fatty acid anion  (intracellular)
   Genes: MetaCyc_GH71_3274_MONOMER

41. Acyl-CoA hydrolase, EC 3.1.2.18, 3.1.2.19, 3.1.2.20
   H2O + acyl-CoA <=> H(+) + CoA + fatty acid anion  (intracellular)
   Genes: MetaCyc_GH71_3156_MONOMER

42. Acyl phosphate phosphohydrolase, EC 3.6.1.7
   H(+) + fatty acid anion + phosphate <=> acyl monophosphate + H2O  (intracellular)
   Genes: MetaCyc_GH71_2588_MONOMER

43. Cystathionine L-homocysteine-lyase (deaminating), EC 4.4.1.8
   H2O + cystathionine <=> homocysteine zwitterion + NH4(+) + pyruvate  (intracellular)
   Genes: YpsIP31758_0590 or YpsIP31758_1307 or YpsIP31758_1857 or YpsIP31758_3806

44. MNXR20390_i, EC 2.1.2.10
   a [glycine-cleavage complex H protein] N6-aminomethyldihydrolipoyl-L-lysine + (6S)-5,6,7,8-tetrahydrofolate <=> a [glycine-cleavage complex H protein] N6-dihydrolipoyl-L-lysine + NH4(+) + (6R)-5,10-methylenetetrahydrofolate  (intracellular)
   Genes: MetaCyc_GH71_882_MONOMER

45. MNXR23378_i, EC 1.8.1.4
   H(+) + NADH(2-) + a [glycine-cleavage complex H protein] N6-lipoyl-L-lysine <=> a [glycine-cleavage complex H protein] N6-dihydrolipoyl-L-lysine + NAD(+)  (intracellular)
   Genes: MetaCyc_GH71_138_MONOMER

46. MNXR23091_i, EC 1.2.1.-
   2 H2O + L-1-piperideine-6-carboxylate + NAD(+) <=> H(+) + NADH(2-) + L-2-aminoadipate  (intracellular)

47. fluoroacetaldehyde:NAD+ oxidoreductase, EC 1.2.1.69
   H2O + fluoroacetaldehyde + NAD(+) <=> 2 H(+) + NADH(2-) + fluoroacetate  (intracellular)

48. MNXR20704_i, EC 1.2.1.3
   H2O + octanal + NAD(+) <=> 2 H(+) + NADH(2-) + octanoate  (intracellular)

49. Dihydrolipoamide:NAD+ oxidoreductase, EC 1.8.1.4
   H(+) + NADH(2-) + lipoamide <=> (R)-dihydrolipoamide + NAD(+)  (intracellular)
   Genes: MetaCyc_GH71_138_MONOMER or MetaCyc_GH71_3448_MONOMER

50. MNXR55828_i, EC 2.3.1.12
   (R)-dihydrolipoamide + acetyl-CoA(4-) <=> CoA + S-acetyldihydrolipoamide  (intracellular)
   Genes: MetaCyc_GH71_3450_MONOMER

51. RXN-13872
   NAD(+) <=> cyclic ADP-ribose: C15H20N5O13P2 + nicotinamide  (intracellular)

52. RXN-13873
   cyclic ADP-ribose: C15H20N5O13P2 + H2O <=> ADP-D-ribose + H(+)  (intracellular)

53. MNXR62414_i, EC 1.2.1.3
   2 H(+) + NADH(2-) + (2-trans-6-trans)-farnesoate <=> (2E,6E)-farnesal + H2O + NAD(+)  (intracellular)

54. MNXR61473_i, EC 1.8.1.4
   H(+) + NADH(2-) + a [lipoyl-carrier protein] N6-lipoyl-L-lysine <=> a [lipoyl-carrier protein] N6-dihydrolipoyl-L-lysine + NAD(+)  (intracellular)
   Genes: MetaCyc_GH71_138_MONOMER or MetaCyc_GH71_3448_MONOMER

55. MNXR22555_i, EC 1.2.1.3
   H2O + D-glyceraldehyde 3-phosphate + NAD(+) <=> 2 H(+) + NADH(2-) + 3-phospho-D-glycerate  (intracellular)
   Genes: MetaCyc_GH71_1907_MONOMER

56. MNXR22918_i, EC 1.8.1.4
   H(+) + NADH(2-) + an [apo BCAA dehydrogenase E2 protein] N6-lipoyl-L-lysine <=> an [apo BCAA dehydrogenase E2 protein] N6-dihydrolipoyl-L-lysine + NAD(+)  (intracellular)
   Genes: MetaCyc_GH71_138_MONOMER

57. MNXR19382_i, EC 2.3.1.168
   isobutyryl-CoA + an [apo BCAA dehydrogenase E2 protein] N6-dihydrolipoyl-L-lysine <=> an [apo BCAA dehydrogenase E2 protein] N6-S-[2-methylpropanoyl]dihydrolipoyl-L-lysine + CoA  (intracellular)

58. MNXR61463_i, EC 1.2.4.4
   H(+) + 3-methyl-2-oxobutanoate + an [apo BCAA dehydrogenase E2 protein] N6-lipoyl-L-lysine <=> an [apo BCAA dehydrogenase E2 protein] N6-S-[2-methylpropanoyl]dihydrolipoyl-L-lysine + CO(2)  (intracellular)

59. MNXR7076_i, EC 4.1.1.68
   H(+) + (3E)-5-oxopent-3-ene-1,2,5-tricarboxylate <=> CO(2) + 2-oxohept-3-enedioate  (intracellular)
   Genes: MetaCyc_GH71_2418_MONOMER or MetaCyc_GH71_2419_MONOMER

60. MNXR61480_i, EC 1.2.7.3
   CO(2) + 2 reduced ferredoxin + succinyl-CoA <=> CoA + 2 oxidized ferredoxin + 2-oxoglutarate  (intracellular)

61. MNXR3069_i, EC 1.1.1.42
   D-threo-isocitrate(3-) + NADP(+) <=> CO(2) + 2-oxoglutarate + NADPH  (intracellular)
   Genes: MetaCyc_GH71_1655_MONOMER

62. MNXR61625_i
   CoA + 2-oxoglutarate + NAD(+) <=> NADH(2-) + CO(2) + succinyl-CoA  (intracellular)
   Genes: MetaCyc_GH71_2951_MONOMER

63. MNXR61980_i, EC 2.3.1.46
   CoA + O-succinyl-L-homoserinate(1-) <=> L-homoserine zwitterion + succinyl-CoA  (intracellular)
   Genes: MetaCyc_GH71_306_MONOMER

64. MNXR63343_i, EC 2.3.1.109
   H(+) + N(2)-succinyl-L-ornithinate(1-) + CoA <=> L-ornithinium(1+) + succinyl-CoA  (intracellular)
   Genes: MetaCyc_GH71_2167_MONOMER

65. MNXR61879_i, EC 2.3.1.109
   H(+) + CoA + N(2)-(3-carboxylatopropionyl)-L-arginine(1-) <=> L-argininium(1+) + succinyl-CoA  (intracellular)
   Genes: MetaCyc_GH71_2167_MONOMER

66. MNXR61836_i, EC 2.3.1.37
   H(+) + glycine + succinyl-CoA <=> CoA + CO(2) + 5-aminolevulinate  (intracellular)
   Genes: MetaCyc_GH71_74_MONOMER

67. MNXR62388_i, EC 2.3.1.180
   a 3-oxo-glutaryl-[acp] methyl ester + CoA + CO(2) <=> a malonyl-[acp] + malonyl-CoA methyl ester  (intracellular)

68. MNXR37413_i, EC 2.3.1.41
   a 3-oxo-pimelyl-[acp] methyl ester + CO(2) + holo-[acyl-carrier protein] <=> a glutaryl-[acp] methyl ester + a malonyl-[acp]  (intracellular)
   Genes: MetaCyc_GH71_1451_MONOMER or MetaCyc_GH71_1616_MONOMER or MetaCyc_GH71_1620_MONOMER

69. MNXR21508_i, EC 1.3.1.10
   H(+) + an enoylglutaryl-[acp] methyl ester + NADPH <=> a glutaryl-[acp] methyl ester + NADP(+)  (intracellular)

70. MNXR20300_i, EC 1.3.1.34
   H(+) + trans-Δ2, cis-Δ4-decadienoyl-CoA + NADPH <=> NADP(+) + trans-dec-2-enoyl-CoA  (intracellular)
   Genes: MetaCyc_GH71_517_MONOMER

71. MNXR63112_i, EC 1.3.8.7
   an oxidized electron-transfer flavoprotein + decanoyl-CoA <=> a reduced electron-transfer flavoprotein + trans-dec-2-enoyl-CoA  (intracellular)
   Genes: MetaCyc_GH71_3251_MONOMER

72. MNXR63858_i, EC 1.3.8.4
   an oxidized electron-transfer flavoprotein + isovaleryl-CoA <=> a reduced electron-transfer flavoprotein + 3-methylcrotonyl-CoA  (intracellular)
   Genes: MetaCyc_GH71_3737_MONOMER

73. MNXR36760_i, EC 1.3.8.5
   an oxidized electron-transfer flavoprotein + 2-methylbutanoyl-CoA <=> a reduced electron-transfer flavoprotein + 2-methylbut-2-enoyl-CoA  (intracellular)

74. MNXR62459_i, EC 1.3.8.7
   an oxidized electron-transfer flavoprotein + a medium-chain 2,3,4-saturated fatty acyl CoA <=> a reduced electron-transfer flavoprotein + a medium-chain trans-2,3-dehydroacyl-CoA  (intracellular)
   Genes: MetaCyc_GH71_3251_MONOMER

75. MNXR61857_i, EC 1.3.8.-
   an oxidized electron-transfer flavoprotein + a 2,3,4-saturated fatty acyl CoA <=> a reduced electron-transfer flavoprotein + a trans-2-enoyl-CoA  (intracellular)
   Genes: MetaCyc_GH71_3251_MONOMER

76. MNXR22911_i, EC 4.2.1.119
   H2O + a trans-2-enoyl-CoA <=> a (3R)-3-hydroxyacyl-CoA  (intracellular)
   Genes: MetaCyc_GH71_2574_MONOMER

77. MNXR22956_i, EC 4.2.1.17
   a cis-2-enoyl-CoA + H2O <=> a (3R)-3-hydroxyacyl-CoA  (intracellular)
   Genes: MetaCyc_GH71_2574_MONOMER

78. MNXR20609_i, EC 5.1.2.3
   a (3R)-3-hydroxyacyl-CoA <=> a (3S)-3-hydroxyacyl-CoA  (intracellular)
   Genes: MetaCyc_GH71_1440_MONOMER

79. MNXR20333_i, EC 4.2.1.17, 4.2.1.74
   H2O + a trans-2-enoyl-CoA <=> a (3S)-3-hydroxyacyl-CoA  (intracellular)
   Genes: MetaCyc_GH71_2574_MONOMER

80. MNXR61444_i, EC 1.1.1.211, 1.1.1.35
   H(+) + NADH(2-) + 3-oxo-fatty acyl-CoA(4-) <=> a (3S)-3-hydroxyacyl-CoA + NAD(+)  (intracellular)
   Genes: MetaCyc_GH71_293_MONOMER or MetaCyc_GH71_1440_MONOMER

81. MNXR24110_i, EC 1.8.1.4
   H(+) + NADH(2-) + a [pyruvate dehydrogenase E2 protein] N6-lipoyl-L-lysine <=> a [pyruvate dehydrogenase E2 protein] N6-dihydrolipoyl-L-lysine + NAD(+)  (intracellular)
   Genes: MetaCyc_GH71_138_MONOMER or MetaCyc_GH71_2677_MONOMER

82. MNXR24111_i, EC 2.3.1.12
   CoA + a [pyruvate dehydrogenase E2 protein] N6-S-acetyldihydrolipoyl-L-lysine <=> a [pyruvate dehydrogenase E2 protein] N6-dihydrolipoyl-L-lysine + acetyl-CoA(4-)  (intracellular)
   Genes: MetaCyc_GH71_2677_MONOMER or MetaCyc_GH71_3450_MONOMER

83. MNXR63950_i, EC 2.3.1.16, 2.3.1.n11
   CoA + 3-oxo-5,6-dehydrosuberyl-CoA <=> acetyl-CoA(4-) + 2,3-dehydroadipyl-CoA  (intracellular)
   Genes: MetaCyc_GH71_292_MONOMER

84. MNXR63951_i, EC 4.2.1.17
   H2O + 2,3-dehydroadipyl-CoA <=> 3-hydroxyadipyl-CoA  (intracellular)
   Genes: MetaCyc_GH71_2574_MONOMER

85. MNXR63213_i, EC 2.3.1.174
   CoA + 3-oxoadipyl-CoA(5-) <=> acetyl-CoA(4-) + succinyl-CoA  (intracellular)
   Genes: MetaCyc_GH71_292_MONOMER

86. MNXR63852_i, EC 2.3.1.61
   H(+) + a [2-oxoglutarate dehydrogenase E2 protein] N6-dihydrolipoyl-L-lysine + succinyl-CoA <=> CoA + a [2-oxoglutarate dehydrogenase E2 protein] N6-S-succinyldihydrolipoyl-L-lysine  (intracellular)
   Genes: MetaCyc_GH71_2951_MONOMER

87. MNXR19607_i, EC 1.2.4.2
   2 H(+) + a [2-oxoglutarate dehydrogenase E2 protein] N6-lipoyl-L-lysine + 2-oxoglutarate <=> a [2-oxoglutarate dehydrogenase E2 protein] N6-S-succinyldihydrolipoyl-L-lysine + CO(2)  (intracellular)
   Genes: MetaCyc_GH71_1029_MONOMER or MetaCyc_GH71_2952_MONOMER

88. MNXR24112_i, EC 1.2.4.1
   H(+) + pyruvate + a [pyruvate dehydrogenase E2 protein] N6-lipoyl-L-lysine <=> CO(2) + a [pyruvate dehydrogenase E2 protein] N6-S-acetyldihydrolipoyl-L-lysine  (intracellular)
   Genes: MetaCyc_GH71_2677_MONOMER or MetaCyc_GH71_3451_MONOMER

89. MNXR62612_i
   Thiamine diphosphate + a [pyruvate dehydrogenase E2 protein] N6-S-acetyldihydrolipoyl-L-lysine <=> a [pyruvate dehydrogenase E2 protein] N6-lipoyl-L-lysine + 2-Hydroxyethyl-ThPP  (intracellular)
   Genes: MetaCyc_GH71_2677_MONOMER or MetaCyc_GH71_3451_MONOMER

90. 2-Acetolactate pyruvate-lyase (carboxylating), EC 2.2.1.6
   pyruvate + 2-Hydroxyethyl-ThPP <=> H(+) + 2-acetyllactate + Thiamine diphosphate  (intracellular)
   Genes: YpsIP31758_0154 or YpsIP31758_0155 or YpsIP31758_1838 or YpsIP31758_1839 or YpsIP31758_3400 or YpsIP31758_3401

91. MNXR63289_i
   H(+) + 2-acetyllactate + an oxidized electron acceptor <=> CO(2) + butane-2,3-dione + AH2  (intracellular)

92. succinate:acceptor oxidoreductase, EC 1.3.99.1
   AH2 + fumarate(2-) <=> succinate(2-) + an oxidized electron acceptor  (intracellular)
   Genes: YpsIP31758_2882 or YpsIP31758_2883 or YpsIP31758_2884 or YpsIP31758_2885 or YpsIP31758_3667 or YpsIP31758_3668 or YpsIP31758_3669 or YpsIP31758_3670 or MetaCyc_GH71_3766_MONOMER or MetaCyc_GH71_3767_MONOMER or MetaCyc_GH71_2953_MONOMER or MetaCyc_GH71_2954_MONOMER or MetaCyc_GH71_3764_MONOMER or MetaCyc_GH71_3765_MONOMER

93. MNXR57578_i, EC 4.1.99.19
   2 H(+) + 2-iminoacetate + 5'-deoxyadenosine + L-methionine zwitterion + 4-methylphenol + an oxidized electron acceptor <=> S-adenosyl-L-methionine + AH2 + L-tyrosine zwitterion  (intracellular)
   Genes: MetaCyc_GH71_3956_MONOMER

94. D-amino-acid:(acceptor) oxidoreductase (deaminating), EC 1.4.99.1
   H2O + a D-amino acid + an oxidized electron acceptor <=> H(+) + NH4(+) + AH2 + a 2-oxocarboxylate  (intracellular)
   Genes: MetaCyc_GH71_2042_MONOMER

95. NADH:acceptor oxidoreductase, EC 1.6.99.3, 1.6.99.5
   H(+) + NADH(2-) + an oxidized electron acceptor <=> AH2 + NAD(+)  (intracellular)
   Genes: MetaCyc_GH71_1634_MONOMER or MetaCyc_GH71_1494_MONOMER or MetaCyc_GH71_1495_MONOMER or MetaCyc_GH71_1496_MONOMER or MetaCyc_GH71_1498_MONOMER or MetaCyc_GH71_1499_MONOMER or MetaCyc_GH71_1500_MONOMER or MetaCyc_GH71_1501_MONOMER or MetaCyc_GH71_1502_MONOMER or MetaCyc_GH71_1503_MONOMER or MetaCyc_GH71_1504_MONOMER or MetaCyc_GH71_1505_MONOMER or MetaCyc_GH71_1506_MONOMER

96. MNXR62000_i
   pyruvate + AH2 <=> (S)-lactate + an oxidized electron acceptor  (intracellular)
   Genes: MetaCyc_GH71_2466_MONOMER

97. MNXR62777_i, EC 1.3.99.-
   H(+) + AH2 + N-methylmyosmine <=> (S)-nicotine + an oxidized electron acceptor  (intracellular)

98. MNXR62055_i, EC 1.14.-.-
   H2O + 3-demethylubiquinol-8 + an oxidized electron acceptor <=> 5-methoxy-2-methyl-3-octaprenylhydroquinone + AH2 + dioxygen  (intracellular)
   Genes: MetaCyc_GH71_2991_MONOMER

99. MNXR36762_i, EC 2.1.1.201
   H(+) + 5-methoxy-2-methyl-3-octaprenylhydroquinone + S-adenosyl-L-homocysteine <=> S-adenosyl-L-methionine + 6-methoxy-2-octaprenylhydroquinone  (intracellular)
   Genes: MetaCyc_GH71_281_MONOMER

100. MNXR36761_i, EC 1.14.13.-
   H2O + NADP(+) + 6-methoxy-2-octaprenylhydroquinone <=> H(+) + 2-methoxy-6-(all-trans-octaprenyl)phenol + dioxygen + NADPH  (intracellular)
   Genes: MetaCyc_GH71_880_MONOMER

101. MNXR63548_i, EC 1.14.14.9
   H(+) + H2O + (3,4-dihydroxyphenyl)acetate + FAD <=> H(+) + FADH2 + dioxygen + 4-hydroxyphenylacetate  (intracellular)
   Genes: MetaCyc_GH71_2410_MONOMER

102. MNXR55404_i, EC 1.14.14.5
   H(+) + H2O + glycolaldehyde + flavin mononucleotide + HSO(3)(-) <=> 2-hydroxyethane-1-sulfonate + FMNH2 + dioxygen  (intracellular)
   Genes: MetaCyc_GH71_368_MONOMER

103. MNXR55407_i, EC 1.14.14.5
   H(+) + butanal + H2O + flavin mononucleotide + HSO(3)(-) <=> FMNH2 + dioxygen + butane-1-sulfonate  (intracellular)
   Genes: MetaCyc_GH71_368_MONOMER

104. RXN-13991
   a 7,8-dihydroxy-long-chain acyl-[acp]: + dioxygen + a reduced flavodoxin <=> 7-oxoheptanoyl-[acyl-carrier-protein]: + an n-alkanal + 2 H2O + an oxidized flavodoxin  (intracellular)

105. RXN-13834
   acyl-[acyl-carrier protein] + 2 a reduced flavodoxin + 3 dioxygen <=> a pimelyl-[acp] + an n-alkanal + 2 an oxidized flavodoxin + 3 H2O + H(+)  (intracellular)

106. RXN-13837
   7-oxoheptanoyl-[acyl-carrier-protein]: + an oxidized flavodoxin + H2O <=> a pimelyl-[acp] + a reduced flavodoxin + H(+)  (intracellular)

107. MNXR21513_i, EC 3.1.1.85
   H(+) + a pimelyl-[acp] + methanol <=> a pimelyl-[acp] methyl ester + H2O  (intracellular)

108. MNXR21512_i, EC 1.3.1.10
   H(+) + an enoylpimelyl-[acp] methyl ester + NADPH <=> a pimelyl-[acp] methyl ester + NADP(+)  (intracellular)

109. MNXR22954_i, EC 1.3.1.34
   H(+) + NADP(+) + a trans-3-enoyl-CoA <=> a 2-trans-4-cis-dienoyl-CoA + NADPH  (intracellular)
   Genes: MetaCyc_GH71_517_MONOMER

110. MNXR22202_i, EC 1.3.1.34
   NADPH + a trans-2,trans-4-dienoyl-CoA <=> NADP(+) + a trans-3-enoyl-CoA  (intracellular)
   Genes: MetaCyc_GH71_517_MONOMER

111. MNXR22990_i, EC 1.3.1.34
   H(+) + NADPH + a trans-2,trans-4-dienoyl-CoA <=> a trans-2-enoyl-CoA + NADP(+)  (intracellular)
   Genes: MetaCyc_GH71_517_MONOMER

112. MNXR20332_i, EC 5.3.3.8
   a cis-3-enoyl-CoA <=> a trans-2-enoyl-CoA  (intracellular)
   Genes: MetaCyc_GH71_1440_MONOMER

113. RXN-14050
   1-pyrroline-3-hydroxy-5-carboxylate + NADP(+) + 2 H2O <=> NADPH + H(+) + 4-hydroxy-L-glutamate: C5H8NO5  (intracellular)
   Genes: MetaCyc_GH71_2320_MONOMER

114. L-serine:NADP+ 3-oxidoreductase, EC 1.1.1.276
   2 H(+) + L-3-oxoalaninate + NADPH <=> NADP(+) + L-serine  (intracellular)
   Genes: MetaCyc_GH71_1909_MONOMER

115. MNXR62701_i
   H(+) + NADPH + selenodiglutathione(2-) <=> H(+) + NADP(+) + glutathione + glutathioselenol(1-)  (intracellular)

116. MNXR62703_i
   H(+) + NADPH + glutathioselenol(1-) <=> NADP(+) + glutathione + hydrogen selenide  (intracellular)

117. MNXR62674_i, EC 1.8.4.9
   3 H(+) + selenous acid + AMP + glutathione disulfide(2-) <=> 2 H(+) + adenosine 5'-phosphoselenate + 2 glutathione  (intracellular)

118. MNXR20655_i, EC 1.8.4.-
   2 glutathione + an oxidized glutaredoxin <=> glutathione disulfide(2-) + a reduced glutaredoxin  (intracellular)

119. MNXR24028_i, EC 1.20.4.1
   H2O + arsenite(1-) + an oxidized glutaredoxin <=> a reduced glutaredoxin + arsenate(2-)  (intracellular)
   Genes: MetaCyc_GH71_1271_MONOMER

120. MNXR37677_i, EC 2.4.2.1
   purine ribonucleoside + arsenate(2-) <=> ribose-1-arsenate + purine nucleobase  (intracellular)
   Genes: MetaCyc_GH71_2887_MONOMER or MetaCyc_GH71_3581_MONOMER

121. RXN-14029
   a purine 2'-deoxyribonucleoside: + phosphate <=> purine nucleobase + 2-deoxy-alpha-D-ribose 1-phosphate(2-)  (intracellular)
   Genes: MetaCyc_GH71_2887_MONOMER or MetaCyc_GH71_3581_MONOMER

122. MNXR37237_i, EC 2.4.2.1
   purine ribonucleoside + phosphate <=> alpha-D-ribose 1-phosphate(2-) + purine nucleobase  (intracellular)
   Genes: MetaCyc_GH71_2887_MONOMER or MetaCyc_GH71_3581_MONOMER

123. MNXR55873_i
   H(+) + ADP + alpha-D-ribose 1,5-bisphosphate <=> alpha-D-ribose 1-phosphate(2-) + ATP  (intracellular)

124. MNXR61974_i, EC 2.5.1.18
   H(+) + 2,4-dinitrophenyl-S-glutathione + Cl(-) <=> 1-chloro-2,4-dinitrobenzene + glutathione  (intracellular)
   Genes: MetaCyc_GH71_2724_MONOMER or MetaCyc_GH71_384_MONOMER or MetaCyc_GH71_1819_MONOMER

125. MNXR63158_i, EC 2.5.1.18
   glutathione + 4-hydroxynon-2-enal <=> 4-hydroxy-2-nonenal-glutathione conjugate  (intracellular)
   Genes: MetaCyc_GH71_2724_MONOMER or MetaCyc_GH71_384_MONOMER or MetaCyc_GH71_1819_MONOMER

126. MNXR20437_i, EC 2.5.1.18
   glutathione + RX <=> HX + a glutathione-toxin conjugate  (intracellular)
   Genes: MetaCyc_GH71_2724_MONOMER or MetaCyc_GH71_384_MONOMER or MetaCyc_GH71_1819_MONOMER

127. MNXR23659_i, EC 2.3.2.2
   hypoglycin A + glutathione <=> hypoglycin B + L-cysteinylglycine  (intracellular)
   Genes: MetaCyc_GH71_3208_MONOMER

128. MNXR3146_i, EC 1.1.1.86
   H(+) + (S)-2-hydroxy-2-ethyl-3-oxobutanoate + NADPH <=> (2R,3R)-2,3-dihydroxy-3-methylpentanoate + NADP(+)  (intracellular)
   Genes: MetaCyc_GH71_169_MONOMER

129. Ferredoxin:NADP+ oxidoreductase, EC 1.18.1.2
   H(+) + 2 reduced ferredoxin + NADP(+) <=> 2 oxidized ferredoxin + NADPH  (intracellular)
   Genes: MetaCyc_GH71_102_MONOMER

130. plastocyanin:ferredoxin oxidoreductase (light-dependent), EC 1.97.1.12
   reduced ferredoxin + an oxidized plastocyanin <=> oxidized ferredoxin + hnu + a reduced plastocyanin  (intracellular)

131. MNXR26753_i, EC 1.10.3.9
   2 plastoquinol-9 + dioxygen <=> 2 plastoquinone-9 + 2 H2O + 4 hnu  (intracellular)

132. Plastoquinol:oxidized-plastocyanin oxidoreductase, EC 1.10.9.1, 1.10.99.1
   2 H(+) + plastoquinol-9 + 2 an oxidized plastocyanin <=> 4 H(+) + plastoquinone-9 + 2 a reduced plastocyanin  (intracellular)

133. MNXR62581_i, EC 1.6.5.2
   H(+) + plastoquinone-9 + NADPH <=> plastoquinol-9 + NADP(+)  (intracellular)
   Genes: MetaCyc_GH71_1668_MONOMER